iRHx_blood_KO_pdh.smbl (St659/SodalisFBAEvolution): tRNA charging
Organism: an organism or community that the file does not name
21 reactions.
The model file names no subsystems; reactions are grouped by the subsystem or pathway that their identifiers have in BiGG, VMH, KEGG or MetaCyc, so a group may be only a fragment of its pathway.

1. Alanyl-tRNA synthetase (ALATRS), EC 6.1.1.7
   L-Alanine + ATP C10H12N5O13P3 + TRNA(Ala) -> L-Alanyl-tRNA(Ala) + AMP C10H12N5O7P + Diphosphate  (cytosol)

2. Arginyl-tRNA synthetase (ARGTRS), EC 6.1.1.19
   L-Arginine + ATP C10H12N5O13P3 + TRNA(Arg) -> AMP C10H12N5O7P + L-Arginyl-tRNA(Arg) + Diphosphate  (cytosol)

3. Asparaginyl-tRNA synthetase (ASNTRS), EC 6.1.1.22
   L-Asparagine + ATP C10H12N5O13P3 + TRNA Asn C10H17O10PR2 -> AMP C10H12N5O7P + L-Asparaginyl-tRNA(Asn) + Diphosphate  (cytosol)

4. Aspartyl-tRNA synthetase (ASPTRS), EC 6.1.1.12, 6.1.1.23
   L-Aspartate + ATP C10H12N5O13P3 + TRNA(Asp) -> AMP C10H12N5O7P + L-Aspartyl-tRNA(Asp) + Diphosphate  (cytosol)

5. Cysteinyl-tRNA synthetase (CYSTRS), EC 6.1.1.15, 6.1.1.16
   ATP C10H12N5O13P3 + L-Cysteine + TRNA(Cys) -> AMP C10H12N5O7P + L-Cysteinyl-tRNA(Cys) + Diphosphate  (cytosol)

6. Glutaminyl-tRNA synthetase (GLNTRS), EC 6.1.1.18
   ATP C10H12N5O13P3 + L-Glutamine + TRNA(Gln) -> AMP C10H12N5O7P + L-Glutaminyl-tRNA(Gln) + Diphosphate  (cytosol)

7. Glycyl-tRNA synthetase (GLYTRS), EC 6.1.1.14
   ATP C10H12N5O13P3 + Glycine + TRNA(Gly) -> AMP C10H12N5O7P + Glycyl-tRNA(Gly) + Diphosphate  (cytosol)

8. Histidyl-tRNA synthetase (HISTRS), EC 6.1.1.21
   ATP C10H12N5O13P3 + L-Histidine + TRNA(His) -> AMP C10H12N5O7P + L-Histidyl-tRNA(His) + Diphosphate  (cytosol)

9. Isoleucyl-tRNA synthetase (ILETRS), EC 6.1.1.5
   ATP C10H12N5O13P3 + L-Isoleucine + TRNA(Ile) -> AMP C10H12N5O7P + L-Isoleucyl-tRNA(Ile) + Diphosphate  (cytosol)

10. Leucyl-tRNA synthetase (LEUTRS), EC 6.1.1.4
   ATP C10H12N5O13P3 + L-Leucine + TRNA(Leu) -> AMP C10H12N5O7P + L-Leucyl-tRNA(Leu) + Diphosphate  (cytosol)

11. Lysyl-tRNA synthetase (LYSTRS), EC 6.1.1.6
   ATP C10H12N5O13P3 + L-Lysine + TRNA(Lys) -> AMP C10H12N5O7P + L-Lysine-tRNA (Lys) + Diphosphate  (cytosol)

12. Methionyl-tRNA synthetase (METTRS), EC 6.1.1.10
   ATP C10H12N5O13P3 + L-Methionine + TRNA(Met) -> AMP C10H12N5O7P + L-Methionyl-tRNA (Met) + Diphosphate  (cytosol)

13. Methionyl-tRNA formyltransferase (FMETTRS), EC 2.1.2.9
   10-Formyltetrahydrofolate + L-Methionyl-tRNA (Met) -> N-Formylmethionyl-tRNA + H+ + 5,6,7,8-Tetrahydrofolate  (cytosol)

14. Phenylalanyl-tRNA synthetase (PHETRS), EC 6.1.1.20
   ATP C10H12N5O13P3 + L-Phenylalanine + TRNA(Phe) -> AMP C10H12N5O7P + L-Phenylalanyl-tRNA(Phe) + Diphosphate  (cytosol)

15. Prolyl-tRNA synthetase (PROTRS), EC 6.1.1.15
   ATP C10H12N5O13P3 + L-Proline + TRNA(Pro) -> AMP C10H12N5O7P + Diphosphate + L-Prolyl-tRNA(Pro)  (cytosol)

16. Seryl-tRNA synthetase (SERTRS), EC 6.1.1.11
   ATP C10H12N5O13P3 + L-Serine + TRNA(Ser) -> AMP C10H12N5O7P + Diphosphate + L-Seryl-tRNA(Ser)  (cytosol)

17. Seryl-tRNA synthetase (selenocystein) (SERTRS2), EC 6.1.1.11
   ATP C10H12N5O13P3 + L-Serine + TRNA(SeCys) -> AMP C10H12N5O7P + Diphosphate + L-Seryl-tRNA(Sec)  (cytosol)

18. Threonyl-tRNA synthetase (THRTRS), EC 6.1.1.3
   ATP C10H12N5O13P3 + L-Threonine + TRNA(Thr) -> AMP C10H12N5O7P + Diphosphate + L-Threonyl-tRNA(Thr)  (cytosol)

19. Tryptophanyl-tRNA synthetase (TRPTRS), EC 6.1.1.2
   ATP C10H12N5O13P3 + TRNA(Trp) + L-Tryptophan -> AMP C10H12N5O7P + Diphosphate + L-Tryptophanyl-tRNA(Trp)  (cytosol)

20. Tyrosyl-tRNA synthetase (TYRTRS), EC 6.1.1.1
   ATP C10H12N5O13P3 + TRNA(Tyr) + L-Tyrosine -> AMP C10H12N5O7P + Diphosphate + L-Tyrosyl-tRNA(Tyr)  (cytosol)

21. Valyl-tRNA synthetase (VALTRS), EC 6.1.1.9
   ATP C10H12N5O13P3 + TRNA(Val) + L-Valine -> AMP C10H12N5O7P + Diphosphate + L-Valyl-tRNA(Val)  (cytosol)